Generated by homology with MetaCyc database (JunGeng/Microbiota-D3): toxoflavin biosynthesis
Organism: Ruminococcus sp.
4 reactions and 5 genes.

1. GTP cyclohydrolase II (GTP-CYCLOHYDRO-II-RXN), EC 3.5.4.25
   GTP + 3 H2O => 2,5-diamino-6-(5-phospho-D-ribosylamino)pyrimidin-4(3H)-one + formate + diphosphate + 2 H+  (system)
   Genes: YP_007782453.1
   Rhea 23705; KEGG R00425

2. diaminohydroxyphosphoribosylaminopyrimidine deaminase (RIBOFLAVINSYNDEAM-RXN), EC 3.5.4.26
   2,5-diamino-6-(5-phospho-D-ribosylamino)pyrimidin-4(3H)-one + H+ + H2O => ammonium + 5-amino-6-(5-phospho-D-ribosylamino)uracil  (system)
   Genes: YP_007782450.1
   Rhea 21869; KEGG R03459

3. 5-amino-6-(5-phosphoribosylamino)uracil reductase (RIBOFLAVINSYNREDUC-RXN), EC 1.1.1.193
   5-amino-6-(5-phospho-D-ribosylamino)uracil + NADPH + H+ => 5-amino-6-(5-phospho-D-ribitylamino)uracil + NADP+  (system)
   Genes: YP_007782450.1
   Rhea 17847; KEGG R03458

4. 5-amino-6-(5-phospho-D-ribitylamino)uracil phosphatase (RIBOPHOSPHAT-RXN), EC 3.1.3.104
   5-amino-6-(5-phospho-D-ribitylamino)uracil + H2O => 5-amino-6-(D-ribitylamino)uracil + phosphate  (system)
   Genes: YP_007782972.1 or YP_007783682.1 or YP_007784114.1
   Rhea 25198; KEGG R07280

Genes: YP_007782453.1, YP_007782972.1, YP_007783682.1, YP_007784114.1, YP_007782450.1